Biosynthesis of secondary metabolites - Bacillus sp. YP1 (part 1 of 3)
KEGG pathway bacy01110
Organism: Bacillus sp. YP1 (Prokaryotes > Bacteria > Bacilli > Bacillus)
The steps and any description are KEGG's general ones. This genome's genes are matched to them by orthology.
Class: Pathway map

## Valine/isoleucine biosynthesis, pyruvate => valine / 2-oxobutanoate => isoleucine (module M00019, complete in this genome)
(1) Pyruvate <=> (S)-2-Acetolactate. (S)-2-Acetolactate + CO2 <=> 2 Pyruvate (R00226, EC 2.2.1.6). Catalysed by acetolactate synthase I/II/III large subunit: QF06_12355, QF06_16420; acetolactate synthase I/III small subunit: QF06_12350.
(2) (S)-2-Acetolactate <=> 3-Hydroxy-3-methyl-2-oxobutanoic acid (R05071, EC 1.1.1.86). Catalysed by ketol-acid reductoisomerase: QF06_12345.
(3) 3-Hydroxy-3-methyl-2-oxobutanoic acid <=> (R)-2,3-Dihydroxy-3-methylbutanoate. (R)-2,3-Dihydroxy-3-methylbutanoate + NADP+ <=> 3-Hydroxy-3-methyl-2-oxobutanoic acid + NADPH + H+ (R04440, EC 1.1.1.86). Catalysed by ketol-acid reductoisomerase: QF06_12345.
Alternative to steps 2-3: (S)-2-Acetolactate => (R)-2,3-Dihydroxy-3-methylbutanoate. (R)-2,3-Dihydroxy-3-methylbutanoate + NADP+ <=> (S)-2-Acetolactate + NADPH + H+ (R04439, EC 1.1.1.86). Catalysed by ketol-acid reductoisomerase: QF06_12345.
(4) (R)-2,3-Dihydroxy-3-methylbutanoate <=> 3-Methyl-2-oxobutanoic acid. (R)-2,3-Dihydroxy-3-methylbutanoate <=> 3-Methyl-2-oxobutanoic acid + H2O (R04441, EC 4.2.1.9). Catalysed by dihydroxy-acid dehydratase: QF06_09140.
(5) 3-Methyl-2-oxobutanoic acid <=> L-Valine. L-Valine + 2-Oxoglutarate <=> 3-Methyl-2-oxobutanoic acid + L-Glutamate (R01214, EC 2.6.1.42). Catalysed by branched-chain amino acid aminotransferase: QF06_00145, QF06_17745.
(6) New starting compound: 2-Oxobutanoate <=> (S)-2-Aceto-2-hydroxybutanoate. Pyruvate + 2-Oxobutanoate <=> (S)-2-Aceto-2-hydroxybutanoate + CO2 (R08648, EC 2.2.1.6). Catalysed by acetolactate synthase I/II/III large subunit: QF06_12355, QF06_16420; acetolactate synthase I/III small subunit: QF06_12350.
(7) (S)-2-Aceto-2-hydroxybutanoate <=> (R)-3-Hydroxy-3-methyl-2-oxopentanoate (R05069, EC 1.1.1.86). Catalysed by ketol-acid reductoisomerase: QF06_12345.
(8) (R)-3-Hydroxy-3-methyl-2-oxopentanoate <=> (R)-2,3-Dihydroxy-3-methylpentanoate. (R)-2,3-Dihydroxy-3-methylpentanoate + NADP+ <=> (R)-3-Hydroxy-3-methyl-2-oxopentanoate + NADPH + H+ (R05068, EC 1.1.1.86). Catalysed by ketol-acid reductoisomerase: QF06_12345.
(9) (R)-2,3-Dihydroxy-3-methylpentanoate <=> (S)-3-Methyl-2-oxopentanoic acid. (R)-2,3-Dihydroxy-3-methylpentanoate <=> (S)-3-Methyl-2-oxopentanoic acid + H2O (R05070, EC 4.2.1.9). Catalysed by dihydroxy-acid dehydratase: QF06_09140.
(10) (S)-3-Methyl-2-oxopentanoic acid <=> L-Isoleucine. L-Isoleucine + 2-Oxoglutarate <=> (S)-3-Methyl-2-oxopentanoic acid + L-Glutamate (R02199, EC 2.6.1.42). Catalysed by branched-chain amino acid aminotransferase: QF06_00145, QF06_17745.

## Histidine biosynthesis, PRPP => histidine (module M00026, complete in this genome)
(1) 5-Phospho-alpha-D-ribose 1-diphosphate <=> 1-(5-Phospho-D-ribosyl)-ATP. 1-(5-Phospho-D-ribosyl)-ATP + Diphosphate <=> ATP + 5-Phospho-alpha-D-ribose 1-diphosphate (R01071, EC 2.4.2.17). Catalysed by ATP phosphoribosyltransferase: QF06_15845; ATP phosphoribosyltransferase regulatory subunit: QF06_15850.
(2) 1-(5-Phospho-D-ribosyl)-ATP <=> Phosphoribosyl-AMP. 1-(5-Phospho-D-ribosyl)-ATP + H2O <=> Phosphoribosyl-AMP + Diphosphate (R04035, EC 3.6.1.31). Catalysed by phosphoribosyl-AMP cyclohydrolase / phosphoribosyl-ATP pyrophosphohydrolase: QF06_15815.
(3) Phosphoribosyl-AMP <=> 5-(5-Phospho-D-ribosylaminoformimino)-1-(5-phosphoribosyl)-imidazole-4-carboxamide. Phosphoribosyl-AMP + H2O <=> 5-(5-Phospho-D-ribosylaminoformimino)-1-(5-phosphoribosyl)-imidazole-4-carboxamide (R04037, EC 3.5.4.19). Catalysed by phosphoribosyl-AMP cyclohydrolase / phosphoribosyl-ATP pyrophosphohydrolase: QF06_15815.
(4) 5-(5-Phospho-D-ribosylaminoformimino)-1-(5-phosphoribosyl)-imidazole-4-carboxamide <=> N-(5'-Phospho-D-1'-ribulosylformimino)-5-amino-1-(5''-phospho-D-ribosyl)-4-imidazolecarboxamide (R04640, EC 5.3.1.16). Catalysed by phosphoribosylformimino-5-aminoimidazole carboxamide ribotide isomerase: QF06_15825.
(5) N-(5'-Phospho-D-1'-ribulosylformimino)-5-amino-1-(5''-phospho-D-ribosyl)-4-imidazolecarboxamide <=> D-erythro-1-(Imidazol-4-yl)glycerol 3-phosphate. N-(5'-Phospho-D-1'-ribulosylformimino)-5-amino-1-(5''-phospho-D-ribosyl)-4-imidazolecarboxamide + L-Glutamine <=> D-erythro-1-(Imidazol-4-yl)glycerol 3-phosphate + 1-(5'-Phosphoribosyl)-5-amino-4-imidazolecarboxamide + L-Glutamate (R04558, EC 4.3.2.10). Catalysed by imidazole glycerol-phosphate synthase subunit HisF: QF06_15820; imidazole glycerol-phosphate synthase subunit HisH: hisH (QF06_15830).
(6) D-erythro-1-(Imidazol-4-yl)glycerol 3-phosphate <=> 3-(Imidazol-4-yl)-2-oxopropyl phosphate. D-erythro-1-(Imidazol-4-yl)glycerol 3-phosphate <=> 3-(Imidazol-4-yl)-2-oxopropyl phosphate + H2O (R03457, EC 4.2.1.19). Catalysed by imidazoleglycerol-phosphate dehydratase: QF06_15835.
(7) 3-(Imidazol-4-yl)-2-oxopropyl phosphate <=> L-Histidinol phosphate. L-Histidinol phosphate + 2-Oxoglutarate <=> 3-(Imidazol-4-yl)-2-oxopropyl phosphate + L-Glutamate (R03243, EC 2.6.1.9). Catalysed by histidinol-phosphate aminotransferase: QF06_09505.
(8) L-Histidinol phosphate <=> L-Histidinol. L-Histidinol phosphate + H2O <=> L-Histidinol + Orthophosphate (R03013, EC 3.1.3.15). Catalysed by histidinol-phosphatase (PHP family): QF06_13015.
(9) L-Histidinol <=> L-Histidinal. L-Histidinol + NAD+ <=> L-Histidinal + NADH + H+ (R03012, EC 1.1.1.23). Catalysed by histidinol dehydrogenase: QF06_15840.
(10) L-Histidinal <=> L-Histidine. L-Histidinal + H2O + NAD+ <=> L-Histidine + NADH + H+ (R01163, EC 1.1.1.23). Catalysed by histidinol dehydrogenase: QF06_15840.

## Riboflavin biosynthesis, plants and bacteria, GTP => riboflavin/FMN/FAD (module M00125, complete in this genome)
(1) GTP <=> 2,5-Diamino-6-(5-phospho-D-ribosylamino)pyrimidin-4(3H)-one. GTP + 4 H2O <=> Formate + 2,5-Diamino-6-(5-phospho-D-ribosylamino)pyrimidin-4(3H)-one + 2 Orthophosphate (R00425, EC 3.5.4.25). Catalysed by 3,4-dihydroxy 2-butanone 4-phosphate synthase / GTP cyclohydrolase II: QF06_09820.
(2) 2,5-Diamino-6-(5-phospho-D-ribosylamino)pyrimidin-4(3H)-one <=> 5-Amino-6-(5'-phosphoribosylamino)uracil. 2,5-Diamino-6-(5-phospho-D-ribosylamino)pyrimidin-4(3H)-one + H2O <=> 5-Amino-6-(5'-phosphoribosylamino)uracil + Ammonia (R03459, EC 3.5.4.26). Catalysed by diaminohydroxyphosphoribosylaminopyrimidine deaminase / 5-amino-6-(5-phosphoribosylamino)uracil reductase: QF06_09830.
(3) 5-Amino-6-(5'-phosphoribosylamino)uracil <=> 5-Amino-6-(5'-phospho-D-ribitylamino)uracil. 5-Amino-6-(5'-phospho-D-ribitylamino)uracil + NADP+ <=> 5-Amino-6-(5'-phosphoribosylamino)uracil + NADPH + H+ (R03458, EC 1.1.1.193). Catalysed by diaminohydroxyphosphoribosylaminopyrimidine deaminase / 5-amino-6-(5-phosphoribosylamino)uracil reductase: QF06_09830.
(4) 5-Amino-6-(5'-phospho-D-ribitylamino)uracil <=> 5-Amino-6-(1-D-ribitylamino)uracil. 5-Amino-6-(5'-phospho-D-ribitylamino)uracil + H2O <=> 5-Amino-6-(1-D-ribitylamino)uracil + Orthophosphate (R07280, EC 3.1.3.104). Catalysed by 5-amino-6-(5-phospho-D-ribitylamino)uracil phosphatase: QF06_00995, QF06_04510, QF06_16345.
(5) New starting compound: D-Ribulose 5-phosphate <=> L-3,4-Dihydroxybutan-2-one 4-phosphate. D-Ribulose 5-phosphate <=> L-3,4-Dihydroxybutan-2-one 4-phosphate + Formate (R07281, EC 4.1.99.12). Catalysed by 3,4-dihydroxy 2-butanone 4-phosphate synthase / GTP cyclohydrolase II: QF06_09820.
(6) 5-Amino-6-(1-D-ribitylamino)uracil + L-3,4-Dihydroxybutan-2-one 4-phosphate <=> 6,7-Dimethyl-8-(D-ribityl)lumazine. 5-Amino-6-(1-D-ribitylamino)uracil + L-3,4-Dihydroxybutan-2-one 4-phosphate <=> 6,7-Dimethyl-8-(D-ribityl)lumazine + 2 H2O + Orthophosphate (R04457, EC 2.5.1.78). Catalysed by 6,7-dimethyl-8-ribityllumazine synthase: ribH (QF06_09815).
(7) 6,7-Dimethyl-8-(D-ribityl)lumazine <=> Riboflavin. 2 6,7-Dimethyl-8-(D-ribityl)lumazine <=> Riboflavin + 5-Amino-6-(1-D-ribitylamino)uracil (R00066, EC 2.5.1.9). Catalysed by riboflavin synthase: QF06_09825.
(8) Riboflavin <=> FMN. ATP + Riboflavin <=> ADP + FMN (R00549, EC 2.7.1.26). Catalysed by riboflavin kinase: QF06_12860; riboflavin kinase / FMN adenylyltransferase: QF06_07385.
(9) FMN <=> FAD. ATP + FMN <=> Diphosphate + FAD (R00161, EC 2.7.7.2). Catalysed by riboflavin kinase / FMN adenylyltransferase: QF06_07385.

## Menaquinone biosynthesis, chorismate (+ polyprenyl-PP) => menaquinol (module M00116, complete in this genome)
(1) Chorismate <=> Isochorismate (R01717, EC 5.4.4.2). Catalysed by isochorismate synthase: QF06_14320; menaquinone-specific isochorismate synthase: QF06_13600.
(2) Isochorismate <=> 2-Succinyl-5-enolpyruvyl-6-hydroxy-3-cyclohexene-1-carboxylate. Isochorismate + 2-Oxoglutarate <=> 2-Succinyl-5-enolpyruvyl-6-hydroxy-3-cyclohexene-1-carboxylate + CO2 (R08165, EC 2.2.1.9). Catalysed by 2-succinyl-5-enolpyruvyl-6-hydroxy-3-cyclohexene-1-carboxylate synthase: QF06_13595.
(3) 2-Succinyl-5-enolpyruvyl-6-hydroxy-3-cyclohexene-1-carboxylate <=> (1R,6R)-6-Hydroxy-2-succinylcyclohexa-2,4-diene-1-carboxylate. 2-Succinyl-5-enolpyruvyl-6-hydroxy-3-cyclohexene-1-carboxylate <=> (1R,6R)-6-Hydroxy-2-succinylcyclohexa-2,4-diene-1-carboxylate + Pyruvate (R08166, EC 4.2.99.20). Catalysed by 2-succinyl-6-hydroxy-2,4-cyclohexadiene-1-carboxylate synthase: QF06_13590.
(4) (1R,6R)-6-Hydroxy-2-succinylcyclohexa-2,4-diene-1-carboxylate <=> 2-Succinylbenzoate. 2-Succinylbenzoate + H2O <=> (1R,6R)-6-Hydroxy-2-succinylcyclohexa-2,4-diene-1-carboxylate (R04031, EC 4.2.1.113). Catalysed by o-succinylbenzoate synthase: QF06_13575.
(5) 2-Succinylbenzoate <=> 2-Succinylbenzoyl-CoA. ATP + 2-Succinylbenzoate + CoA <=> AMP + Diphosphate + 2-Succinylbenzoyl-CoA (R04030, EC 6.2.1.26). Catalysed by o-succinylbenzoate---CoA ligase: QF06_13580.
(6) 2-Succinylbenzoyl-CoA <=> 1,4-Dihydroxy-2-naphthoyl-CoA. 2-Succinylbenzoyl-CoA <=> 1,4-Dihydroxy-2-naphthoyl-CoA + H2O (R07263, EC 4.1.3.36). Catalysed by naphthoate synthase: QF06_13585.
(7) 1,4-Dihydroxy-2-naphthoyl-CoA <=> 1,4-Dihydroxy-2-naphthoate. 1,4-Dihydroxy-2-naphthoyl-CoA + H2O <=> 1,4-Dihydroxy-2-naphthoate + CoA (R07262, EC 3.1.2.28). Catalysed by 1,4-dihydroxy-2-naphthoyl-CoA hydrolase: QF06_14165.
(8) 1,4-Dihydroxy-2-naphthoate + all-trans-Polyprenyl diphosphate <=> Demethylmenaquinol. all-trans-Polyprenyl diphosphate + 1,4-Dihydroxy-2-naphthoate <=> Demethylmenaquinol + Diphosphate + CO2 (R10757, EC 2.5.1.74). Catalysed by 1,4-dihydroxy-2-naphthoate polyprenyltransferase: QF06_17710.
(9) Demethylmenaquinol <=> Menaquinol. Demethylmenaquinol + S-Adenosyl-L-methionine <=> Menaquinol + S-Adenosyl-L-homocysteine (R09736, EC 2.1.1.163). Catalysed by demethylmenaquinone methyltransferase / 2-methoxy-6-polyprenyl-1,4-benzoquinol methylase: QF06_09570.

## C5 isoprenoid biosynthesis, non-mevalonate pathway (module M00096, complete in this genome)
(1) D-Glyceraldehyde 3-phosphate + Pyruvate <=> 1-Deoxy-D-xylulose 5-phosphate. Pyruvate + D-Glyceraldehyde 3-phosphate <=> 1-Deoxy-D-xylulose 5-phosphate + CO2 (R05636, EC 2.2.1.7). Catalysed by 1-deoxy-D-xylulose-5-phosphate synthase: QF06_10325.
(2) 1-Deoxy-D-xylulose 5-phosphate <=> 2-C-Methyl-D-erythritol 4-phosphate. 2-C-Methyl-D-erythritol 4-phosphate + NADP+ <=> 1-Deoxy-D-xylulose 5-phosphate + NADPH + H+ (R05688, EC 1.1.1.267). Catalysed by 1-deoxy-D-xylulose-5-phosphate reductoisomerase: QF06_07305.
(3) 2-C-Methyl-D-erythritol 4-phosphate <=> 4-(Cytidine 5'-diphospho)-2-C-methyl-D-erythritol. 2-C-Methyl-D-erythritol 4-phosphate + CTP <=> 4-(Cytidine 5'-diphospho)-2-C-methyl-D-erythritol + Diphosphate (R05633, EC 2.7.7.60). Catalysed by 2-C-methyl-D-erythritol 4-phosphate cytidylyltransferase: QF06_19525.
(4) 4-(Cytidine 5'-diphospho)-2-C-methyl-D-erythritol <=> 2-Phospho-4-(cytidine 5'-diphospho)-2-C-methyl-D-erythritol. 4-(Cytidine 5'-diphospho)-2-C-methyl-D-erythritol + ATP <=> 2-Phospho-4-(cytidine 5'-diphospho)-2-C-methyl-D-erythritol + ADP (R05634, EC 2.7.1.148). Catalysed by 4-diphosphocytidyl-2-C-methyl-D-erythritol kinase: ipk (QF06_19235).
(5) 2-Phospho-4-(cytidine 5'-diphospho)-2-C-methyl-D-erythritol <=> 2-C-Methyl-D-erythritol 2,4-cyclodiphosphate. 2-Phospho-4-(cytidine 5'-diphospho)-2-C-methyl-D-erythritol <=> 2-C-Methyl-D-erythritol 2,4-cyclodiphosphate + CMP (R05637, EC 4.6.1.12). Catalysed by 2-C-methyl-D-erythritol 2,4-cyclodiphosphate synthase: QF06_19530.
(6) 2-C-Methyl-D-erythritol 2,4-cyclodiphosphate <=> 1-Hydroxy-2-methyl-2-butenyl 4-diphosphate. 2-C-Methyl-D-erythritol 2,4-cyclodiphosphate + 2 Reduced ferredoxin <=> 1-Hydroxy-2-methyl-2-butenyl 4-diphosphate + H2O + 2 Oxidized ferredoxin (R08689, EC 1.17.7.1). Catalysed by (E)-4-hydroxy-3-methylbut-2-enyl-diphosphate synthase: QF06_10720. Alternatively: 1-Hydroxy-2-methyl-2-butenyl 4-diphosphate + H2O + Oxidized flavodoxin <=> 2-C-Methyl-D-erythritol 2,4-cyclodiphosphate + Reduced flavodoxin (R10859, EC 1.17.7.3). Catalysed by (E)-4-hydroxy-3-methylbut-2-enyl-diphosphate synthase: QF06_10720.
(7) 1-Hydroxy-2-methyl-2-butenyl 4-diphosphate <=> Isopentenyl diphosphate. 1-Hydroxy-2-methyl-2-butenyl 4-diphosphate + 2 Reduced ferredoxin + 2 H+ <=> Isopentenyl diphosphate + 2 Oxidized ferredoxin + H2O (R05884, EC 1.17.7.4). Catalysed by 4-hydroxy-3-methylbut-2-en-1-yl diphosphate reductase: QF06_10765.
(8) Isopentenyl diphosphate <=> Dimethylallyl diphosphate (R01123, EC 5.3.3.2). Catalysed by isopentenyl-diphosphate Delta-isomerase: QF06_09635.

## Siroheme biosynthesis, glutamyl-tRNA => siroheme (module M00846, complete in this genome)
(1) L-Glutamyl-tRNA(Glu) <=> (S)-4-Amino-5-oxopentanoate. L-Glutamyl-tRNA(Glu) + NADPH + H+ <=> (S)-4-Amino-5-oxopentanoate + tRNA(Glu) + NADP+ (R04109, EC 1.2.1.70). Catalysed by glutamyl-tRNA reductase: QF06_12285.
(2) (S)-4-Amino-5-oxopentanoate <=> 5-Aminolevulinate. 5-Aminolevulinate <=> (S)-4-Amino-5-oxopentanoate (R02272, EC 5.4.3.8). Catalysed by glutamate-1-semialdehyde 2,1-aminomutase: QF06_03190, QF06_12260.
(3) 5-Aminolevulinate <=> Porphobilinogen. 2 5-Aminolevulinate <=> Porphobilinogen + 2 H2O (R00036, EC 4.2.1.24). Catalysed by porphobilinogen synthase: QF06_12265.
(4) Porphobilinogen <=> Hydroxymethylbilane. 4 Porphobilinogen + H2O <=> Hydroxymethylbilane + 4 Ammonia (R00084, EC 2.5.1.61). Catalysed by hydroxymethylbilane synthase: QF06_12275.
(5) Hydroxymethylbilane <=> Uroporphyrinogen III. Hydroxymethylbilane <=> Uroporphyrinogen III + H2O (R03165, EC 4.2.1.75). Catalysed by uroporphyrinogen-III synthase: QF06_05110, QF06_12270; uroporphyrinogen III methyltransferase / synthase: QF06_00595.
(6) Uroporphyrinogen III <=> Precorrin 2. 2 S-Adenosyl-L-methionine + Uroporphyrinogen III <=> 2 S-Adenosyl-L-homocysteine + Precorrin 2 (R03194, EC 2.1.1.107). Catalysed by uroporphyrin-III C-methyltransferase: QF06_06830; uroporphyrinogen III methyltransferase / synthase: QF06_00595.
(7) Precorrin 2 <=> Sirohydrochlorin. Precorrin 2 + NAD+ <=> Sirohydrochlorin + NADH + H+ (R03947, EC 1.3.1.76). Catalysed by precorrin-2 dehydrogenase: QF06_06840.
(8) Sirohydrochlorin <=> Siroheme. Siroheme + 2 H+ <=> Fe2+ + Sirohydrochlorin (R02864, EC 4.99.1.4). Catalysed by sirohydrochlorin ferrochelatase: QF06_06835.

## Shikimate pathway, phosphoenolpyruvate + erythrose-4P => chorismate (module M00022, complete in this genome)
(1) Phosphoenolpyruvate + D-Erythrose 4-phosphate <=> 2-Dehydro-3-deoxy-D-arabino-heptonate 7-phosphate. Phosphoenolpyruvate + D-Erythrose 4-phosphate + H2O <=> 2-Dehydro-3-deoxy-D-arabino-heptonate 7-phosphate + Orthophosphate (R01826, EC 2.5.1.54). Catalysed by 3-deoxy-7-phosphoheptulonate synthase / chorismate mutase: QF06_13080.
(2) 2-Dehydro-3-deoxy-D-arabino-heptonate 7-phosphate <=> 3-Dehydroquinate. 2-Dehydro-3-deoxy-D-arabino-heptonate 7-phosphate <=> 3-Dehydroquinate + Orthophosphate (R03083, EC 4.2.3.4). Catalysed by 3-dehydroquinate synthase: QF06_09545.
(3) 3-Dehydroquinate <=> 3-Dehydroshikimate. 3-Dehydroquinate <=> 3-Dehydroshikimate + H2O (R03084, EC 4.2.1.10). Catalysed by 3-dehydroquinate dehydratase I: QF06_09730; 3-dehydroquinate dehydratase II: QF06_10425.
(4) 3-Dehydroshikimate <=> Shikimate. Shikimate + NADP+ <=> 3-Dehydroshikimate + NADPH + H+ (R02413, EC 1.1.1.25). Catalysed by shikimate dehydrogenase: QF06_11015.
(5) Shikimate <=> Shikimate 3-phosphate. ATP + Shikimate <=> ADP + Shikimate 3-phosphate (R02412, EC 2.7.1.71). Catalysed by shikimate kinase: QF06_00530.
(6) Shikimate 3-phosphate <=> 5-O-(1-Carboxyvinyl)-3-phosphoshikimate. Phosphoenolpyruvate + Shikimate 3-phosphate <=> Orthophosphate + 5-O-(1-Carboxyvinyl)-3-phosphoshikimate (R03460, EC 2.5.1.19). Catalysed by 3-phosphoshikimate 1-carboxyvinyltransferase: QF06_09495.
(7) 5-O-(1-Carboxyvinyl)-3-phosphoshikimate <=> Chorismate. 5-O-(1-Carboxyvinyl)-3-phosphoshikimate <=> Chorismate + Orthophosphate (R01714, EC 4.2.3.5). Catalysed by chorismate synthase: QF06_09550.

## Threonine biosynthesis, aspartate => homoserine => threonine (module M00018, complete in this genome)
(1) L-Aspartate <=> 4-Phospho-L-aspartate. ATP + L-Aspartate <=> ADP + 4-Phospho-L-aspartate (R00480, EC 2.7.2.4). Catalysed by aspartate kinase: QF06_00865, QF06_07430, QF06_12440.
(2) 4-Phospho-L-aspartate <=> L-Aspartate 4-semialdehyde. L-Aspartate 4-semialdehyde + Orthophosphate + NADP+ <=> 4-Phospho-L-aspartate + NADPH + H+ (R02291, EC 1.2.1.11). Catalysed by aspartate-semialdehyde dehydrogenase: QF06_07425.
(3) L-Aspartate 4-semialdehyde <=> L-Homoserine. L-Homoserine + NAD+ <=> L-Aspartate 4-semialdehyde + NADH + H+ (R01773, EC 1.1.1.3). Catalysed by homoserine dehydrogenase: QF06_14445. Alternatively: L-Homoserine + NADP+ <=> L-Aspartate 4-semialdehyde + NADPH + H+ (R01775, EC 1.1.1.3). Catalysed by homoserine dehydrogenase: QF06_14445.
(4) L-Homoserine <=> O-Phospho-L-homoserine. ATP + L-Homoserine <=> ADP + O-Phospho-L-homoserine (R01771, EC 2.7.1.39). Catalysed by homoserine kinase: QF06_14435.
(5) O-Phospho-L-homoserine <=> L-Threonine. O-Phospho-L-homoserine + H2O <=> L-Threonine + Orthophosphate (R01466, EC 4.2.3.1). Catalysed by threonine synthase: QF06_14440.

## Bacilysin biosynthesis, prephenate => bacilysin (module M00787, complete in this genome)
(1) Prephenate <=> 3-[(4R)-4-Hydroxycyclohexa-1,5-dien-1-yl]-2-oxopropanoate. Prephenate <=> 3-[(4R)-4-Hydroxycyclohexa-1,5-dien-1-yl]-2-oxopropanoate + CO2 (R10934, EC 4.1.1.100). Catalysed by prephenate decarboxylase: QF06_17310.
(2) 3-[(4R)-4-Hydroxycyclohexa-1,5-dien-1-yl]-2-oxopropanoate <=> 3-[(1E,4R)-4-Hydroxycyclohex-2-en-1-ylidene]-2-oxopropanoate (R11065, EC 5.3.3.19). Catalysed by 3-[(4R)-4-hydroxycyclohexa-1,5-dien-1-yl]-2-oxopropanoate isomerase: QF06_17305.
(3) 3-[(1E,4R)-4-Hydroxycyclohex-2-en-1-ylidene]-2-oxopropanoate => (3E)-3-[(1R,5R,6S)-5-Hydroxy-7-oxabicyclo[4.1.0]heptan-2-ylidene]-2-oxopropanoate. Reaction R11066. No gene is listed for this step.
(4) (3E)-3-[(1R,5R,6S)-5-Hydroxy-7-oxabicyclo[4.1.0]heptan-2-ylidene]-2-oxopropanoate <=> 3-[(1R,2S,5R,6S)-5-Hydroxy-7-oxabicyclo[4.1.0]heptan-2-yl]-2-oxopropanoate. (3E)-3-[(1R,5R,6S)-5-Hydroxy-7-oxabicyclo[4.1.0]heptan-2-ylidene]-2-oxopropanoate + NADH + H+ <=> 3-[(1R,2S,5R,6S)-5-Hydroxy-7-oxabicyclo[4.1.0]heptan-2-yl]-2-oxopropanoate + NAD+ (R11067). Catalysed by bacilysin biosynthesis oxidoreductase BacG: QF06_17280.
(5) 3-[(1R,2S,5R,6S)-5-Hydroxy-7-oxabicyclo[4.1.0]heptan-2-yl]-2-oxopropanoate <=> L-Dihydroanticapsin. 3-[(1R,2S,5R,6S)-5-Hydroxy-7-oxabicyclo[4.1.0]heptan-2-yl]-2-oxopropanoate + L-Phenylalanine <=> L-Dihydroanticapsin + Phenylpyruvate (R11068). Catalysed by bacilysin biosynthesis transaminase BacF: QF06_17285.
(6) L-Dihydroanticapsin <=> L-Anticapsin. L-Dihydroanticapsin + NAD+ <=> L-Anticapsin + NADH + H+ (R10917, EC 1.1.1.385). Catalysed by dihydroanticapsin dehydrogenase: QF06_17300.
(7) L-Anticapsin <=> Bacilysin. L-Anticapsin + L-Alanine + ATP <=> Bacilysin + Orthophosphate + ADP (R11064, EC 6.3.2.49). Catalysed by L-alanine-L-anticapsin ligase: QF06_17295.

## Pantothenate biosynthesis, valine/L-aspartate => pantothenate (module M00119, complete in this genome)
(1) L-Valine <=> 3-Methyl-2-oxobutanoic acid. Reaction R01214 (QF06_00145, QF06_17745), as in step 5 of module M00019.
(2) 3-Methyl-2-oxobutanoic acid <=> 2-Dehydropantoate. 5,10-Methylenetetrahydrofolate + 3-Methyl-2-oxobutanoic acid + H2O <=> Tetrahydrofolate + 2-Dehydropantoate (R01226, EC 2.1.2.11). Catalysed by 3-methyl-2-oxobutanoate hydroxymethyltransferase: QF06_09410.
(3) 2-Dehydropantoate <=> (R)-Pantoate. (R)-Pantoate + NADP+ <=> 2-Dehydropantoate + NADPH + H+ (R02472, EC 1.1.1.169). Catalysed by 2-dehydropantoate 2-reductase: QF06_06245, QF06_06580.
(4) New starting compound: L-Aspartate <=> beta-Alanine. L-Aspartate <=> beta-Alanine + CO2 (R00489, EC 4.1.1.11). Catalysed by aspartate 1-decarboxylase: QF06_09400.
(5) (R)-Pantoate + beta-Alanine <=> Pantothenate. ATP + (R)-Pantoate + beta-Alanine <=> AMP + Diphosphate + Pantothenate (R02473, EC 6.3.2.1). Catalysed by pantoate--beta-alanine ligase: QF06_09405.

## Leucine biosynthesis, 2-oxoisovalerate => 2-oxoisocaproate (module M00432, complete in this genome)
(1) 3-Methyl-2-oxobutanoic acid + Acetyl-CoA <=> alpha-Isopropylmalate. alpha-Isopropylmalate + CoA <=> Acetyl-CoA + 3-Methyl-2-oxobutanoic acid + H2O (R01213, EC 2.3.3.13). Catalysed by 2-isopropylmalate synthase: QF06_12340.
(2) alpha-Isopropylmalate <=> (2R,3S)-3-Isopropylmalate. alpha-Isopropylmalate <=> 2-Isopropylmaleate + H2O (R03968, EC 4.2.1.33). Catalysed by 3-isopropylmalate/(R)-2-methylmalate dehydratase large subunit: QF06_12330; 3-isopropylmalate/(R)-2-methylmalate dehydratase small subunit: QF06_12325. Then: (2R,3S)-3-Isopropylmalate <=> 2-Isopropylmaleate + H2O (R04001, EC 4.2.1.33). Catalysed by 3-isopropylmalate/(R)-2-methylmalate dehydratase large subunit: QF06_12330; 3-isopropylmalate/(R)-2-methylmalate dehydratase small subunit: QF06_12325.
(3) (2R,3S)-3-Isopropylmalate => 4-Methyl-2-oxopentanoate. (2R,3S)-3-Isopropylmalate + NAD+ <=> (2S)-2-Isopropyl-3-oxosuccinate + NADH + H+ (R04426, EC 1.1.1.85). Catalysed by 3-isopropylmalate dehydrogenase: QF06_12335. Then: 4-Methyl-2-oxopentanoate + CO2 <=> (2S)-2-Isopropyl-3-oxosuccinate (R01652). Non-enzymatic.

## dTDP-L-Rha biosynthesis, Glc-1P => dTDP-L-Rha (module M00793, complete in this genome)
(1) D-Glucose 1-phosphate <=> dTDP-glucose. dTTP + D-Glucose 1-phosphate <=> Diphosphate + dTDP-glucose (R02328, EC 2.7.7.24). Catalysed by glucose-1-phosphate thymidylyltransferase: QF06_17360.
(2) dTDP-glucose <=> dTDP-4-oxo-6-deoxy-D-glucose. dTDP-glucose <=> dTDP-4-oxo-6-deoxy-D-glucose + H2O (R06513, EC 4.2.1.46). Catalysed by dTDP-glucose 4,6-dehydratase: QF06_17355.
(3) dTDP-4-oxo-6-deoxy-D-glucose <=> dTDP-4-dehydro-beta-L-rhamnose (R06514, EC 5.1.3.13). Catalysed by dTDP-4-dehydrorhamnose 3,5-epimerase: QF06_17345.
(4) dTDP-4-dehydro-beta-L-rhamnose <=> dTDP-L-rhamnose. dTDP-L-rhamnose + NADP+ <=> dTDP-4-dehydro-beta-L-rhamnose + NADPH + H+ (R02777, EC 1.1.1.133). Catalysed by dTDP-4-dehydrorhamnose reductase: QF06_17350.

## C10-C20 isoprenoid biosynthesis, bacteria (module M00364, complete in this genome)
(1) Dimethylallyl diphosphate + Isopentenyl diphosphate <=> Geranyl diphosphate. Dimethylallyl diphosphate + Isopentenyl diphosphate <=> Diphosphate + Geranyl diphosphate (R01658, EC 2.5.1.1). Catalysed by geranylgeranyl diphosphate synthase, type II: QF06_10330.
(2) Geranyl diphosphate + Isopentenyl diphosphate <=> trans,trans-Farnesyl diphosphate. Geranyl diphosphate + Isopentenyl diphosphate <=> Diphosphate + trans,trans-Farnesyl diphosphate (R02003, EC 2.5.1.10). Catalysed by geranylgeranyl diphosphate synthase, type II: QF06_10330.
(3) trans,trans-Farnesyl diphosphate + Isopentenyl diphosphate <=> Geranylgeranyl diphosphate. trans,trans-Farnesyl diphosphate + Isopentenyl diphosphate <=> Diphosphate + Geranylgeranyl diphosphate (R02061, EC 2.5.1.29). Catalysed by geranylgeranyl diphosphate synthase, type II: QF06_10330.

## Kanosamine biosynthesis, glucose-6P => kanosamine (module M00877, complete in this genome)
(1) D-Glucose 6-phosphate <=> 3-Dehydro-D-glucose 6-phosphate. D-Glucose 6-phosphate + NAD+ <=> 3-Dehydro-D-glucose 6-phosphate + NADH + H+ (R10519, EC 1.1.1.361). Catalysed by glucose-6-phosphate 3-dehydrogenase: QF06_04200.
(2) 3-Dehydro-D-glucose 6-phosphate <=> Kanosamine 6-phosphate. Kanosamine 6-phosphate + 2-Oxoglutarate <=> 3-Dehydro-D-glucose 6-phosphate + L-Glutamate (R10698, EC 2.6.1.104). Catalysed by 3-dehydro-glucose-6-phosphate---glutamate transaminase: QF06_04210.
(3) Kanosamine 6-phosphate <=> Kanosamine. Kanosamine 6-phosphate + H2O <=> Kanosamine + Orthophosphate (R10547, EC 3.1.3.92). Catalysed by kanosamine-6-phosphate phosphatase: QF06_04205.

## Cysteine biosynthesis, serine => cysteine (module M00021, complete in this genome)
(1) L-Serine <=> O-Acetyl-L-serine. L-Serine + Acetyl-CoA <=> O-Acetyl-L-serine + CoA (R00586, EC 2.3.1.30). Catalysed by serine O-acetyltransferase: QF06_19545.
(2) O-Acetyl-L-serine + Hydrogen sulfide <=> L-Cysteine. O-Acetyl-L-serine + Hydrogen sulfide <=> L-Cysteine + Acetate (R00897, EC 2.5.1.47). Catalysed by cysteine synthase: QF06_13185, QF06_19380.

## Heme biosynthesis, plants and bacteria, glutamate => heme (module M00121, partly present)
(1) L-Glutamate <=> L-Glutamyl-tRNA(Glu). Reaction R05578. No gene is listed for this step.
(2) L-Glutamyl-tRNA(Glu) <=> (S)-4-Amino-5-oxopentanoate. Reaction R04109 (QF06_12285), as in step 1 of module M00846.
(3) (S)-4-Amino-5-oxopentanoate <=> 5-Aminolevulinate. Reaction R02272 (QF06_03190, QF06_12260), as in step 2 of module M00846.
(4) 5-Aminolevulinate <=> Porphobilinogen. Reaction R00036 (QF06_12265), as in step 3 of module M00846.
(5) Porphobilinogen <=> Hydroxymethylbilane. Reaction R00084 (QF06_12275), as in step 4 of module M00846.
(6) Hydroxymethylbilane <=> Uroporphyrinogen III. Reaction R03165 (QF06_05110, QF06_12270, QF06_00595), as in step 5 of module M00846.
(7) Uroporphyrinogen III <=> Coproporphyrinogen III. Uroporphyrinogen III <=> Coproporphyrinogen III + 4 CO2 (R03197, EC 4.1.1.37). Catalysed by uroporphyrinogen decarboxylase: QF06_03990.
(8) Coproporphyrinogen III <=> Protoporphyrinogen IX. Coproporphyrinogen III + 2 S-Adenosyl-L-methionine <=> Protoporphyrinogen IX + 2 CO2 + 2 L-Methionine + 2 5'-Deoxyadenosine (R06895, EC 1.3.98.3). Catalysed by oxygen-independent coproporphyrinogen III oxidase: QF06_03835, QF06_10930.
(9) Protoporphyrinogen IX <=> Protoporphyrin. Protoporphyrinogen IX + 3 Oxygen <=> Protoporphyrin + 3 Hydrogen peroxide (R03222, EC 1.3.3.4). Catalysed by protoporphyrinogen/coproporphyrinogen III oxidase: QF06_04000.
(10) Protoporphyrin <=> Heme. Protoporphyrin + Fe2+ <=> Heme + 2 H+ (R00310, EC 4.98.1.1). Catalysed by protoporphyrin/coproporphyrin ferrochelatase: QF06_03995.
